Metabolism of xenobiotics by cytochrome P450 in Corynebacterium urealyticum
Subsystem of 43771.9 (emmamglass/PATHGENN), a genome-scale metabolic model of Corynebacterium urealyticum. It holds 20 reactions and 3 genes.
The model file names no subsystems; reactions are grouped by the subsystem or pathway that their identifiers have in BiGG, VMH, KEGG or MetaCyc, so a group may be only a fragment of its pathway.
Gene identifiers with a prefix, such as plu:plu2594, appear to be sequence matches in KEGG and can belong to other species.

1. glutathione-S-transferase, EC 2.5.1.18
   2,3-Epoxyaflatoxin B1 + GSH <=> Aflatoxin B1exo-8,9-epoxide-GSH  (cytosol)
   Genes: plu:plu2594

2. 1,1-Dichloroethylene-Epoxide:Glutathione S-(Chloroepoxyethyl)Transferase [2-(S-Glutathionyl)Acetyl-Chloride-Forming], EC 2.5.1.18
   2,2-Dichlorooxirane + GSH <=> 2-(S-Glutathionyl)acetyl chloride + Cl- + H+  (cytosol)
   Genes: plu:plu2594

3. Trichloroethene:Glutathione S-(1,2-Dichlorovinyl)Transferase, EC 2.5.1.18
   TCE + GSH <=> DCVG + H+ + Cl-  (cytosol)
   Genes: plu:plu2594

4. 2-(S-Glutathionyl)Acetyl-Chloride:Glutathione 2-(S-Glutathionyl)Acetyltransferase, EC 2.5.1.18
   GSH + 2-(S-Glutathionyl)acetyl chloride <=> 2-(S-Glutathionyl)acetyl glutathione + H+ + Cl-  (cytosol)
   Genes: plu:plu2594

5. Chloroacetyl-Chloride:Glutathione S-Chloroacetyltransferase, EC 2.5.1.18
   Chloroacetyl chloride + GSH <=> S-(2-Chloroacetyl)glutathione + H+ + Cl-  (cytosol)
   Genes: plu:plu2594

6. 1-Nitro-5-Hydroxy-6-Glutathionyl-5,6-Dihydronaphthalene Glutathione-Lyase (Epoxide-Forming), EC 2.5.1.18
   1-Nitronaphthalene-5,6-oxide + GSH <=> 1-Nitro-5-hydroxy-6-glutathionyl-5,6-dihydronaphthalene  (cytosol)
   Genes: plu:plu2594

7. 1-Nitro-7-Hydroxy-8-Glutathionyl-7,8-Dihydronaphthalene Glutathione-Lyase (Epoxide-Forming), EC 2.5.1.18
   1-Nitronaphthalene-7,8-oxide + GSH <=> 1-Nitro-7-hydroxy-8-glutathionyl-7,8-dihydronaphthalene  (cytosol)
   Genes: plu:plu2594

8. 2,3-Dihydro-2-S-Glutathionyl-3-Hydroxy Bromobenzene Glutathione-Lyase (Epoxide-Forming), EC 2.5.1.18
   Bromobenzene-2,3-oxide + GSH <=> 2,3-Dihydro-2-S-glutathionyl-3-hydroxy bromobenzene  (cytosol)
   Genes: plu:plu2594

9. 7,8-dihydro-7-hydroxy-8-S-glutathionyl-benzo[a]pyrene hydrolase, EC 2.5.1.18
   Benzo[a]pyrene-cis-7,8-dihydrodiol + GSH <=> 7,8-Dihydro-7-hydroxy-8-S-glutathionyl-benzo[a]pyrene + H2O  (cytosol)
   Genes: plu:plu2594

10. (1S)-Hydroxy-(2S)-Glutathionyl-1,2-Dihydronaphthalene Glutathione-Lyase (Epoxide-Forming), EC 2.5.1.18
   (1S,2R)-Naphthalene epoxide + GSH <=> (1S)-Hydroxy-(2S)-glutathionyl-1,2-dihydronaphthalene  (cytosol)
   Genes: plu:plu2594

11. S-(2,2-Dichloro-1-Hydroxy)Ethyl-Glutathione 2,2-Dichloroacetaldehyde-Lyase (Glutathione-Forming), EC 2.5.1.18
   2,2-Dichloroacetaldehyde + GSH <=> S-(2,2-Dichloro-1-hydroxy)ethyl glutathione  (cytosol)
   Genes: plu:plu2594

12. 4,5-Dihydro-4-Hydroxy-5-S-Glutathionyl-Benzo[A]Pyrene Glutathione-Lyase (Epoxide-Forming), EC 2.5.1.18
   Benzo[a]pyrene-4,5-oxide + GSH <=> 4,5-Dihydro-4-hydroxy-5-S-glutathionyl-benzo[a]pyrene  (cytosol)
   Genes: plu:plu2594

13. 2-Bromoacetaldehyde:Glutathione S-(Formylmethyl)Transferase, EC 2.5.1.18
   2-Bromoacetaldehyde + GSH <=> HBr + S-(Formylmethyl)glutathione + H+  (cytosol)
   Genes: plu:plu2594

14. 1,2-Dibromoethane:Glutathione Ethylenetransferase, EC 2.5.1.18
   1,2-Dibromoethane + GSH <=> Glutathione episulfonium ion + H+ + 2 HBr  (cytosol)
   Genes: plu:plu2594

15. (1R)-Glutathionyl-(2R)-Hydroxy-1,2-Dihydronaphthalene Glutathione-Lyase (Epoxide-Forming), EC 2.5.1.18
   GSH + (1S,2R)-Naphthalene epoxide <=> (1R)-Glutathionyl-(2R)-hydroxy-1,2-dihydronaphthalene  (cytosol)
   Genes: plu:plu2594

16. 3,4-Dihydro-3-Hydroxy-4-S-Glutathionyl Bromobenzene Glutathione-Lyase (Epoxide-Forming), EC 2.5.1.18
   Bromobenzene-3,4-oxide + GSH <=> 3,4-Dihydro-3-hydroxy-4-S-glutathionyl bromobenzene  (cytosol)
   Genes: plu:plu2594

17. 1-Nitro-5-Glutathionyl-6-Hydroxy-5,6-Dihydronaphthalene Glutathione-Lyase (Epoxide-Forming), EC 2.5.1.18
   GSH + 1-Nitronaphthalene-5,6-oxide <=> 1-Nitro-5-glutathionyl-6-hydroxy-5,6-dihydronaphthalene  (cytosol)
   Genes: plu:plu2594

18. (1R)-Hydroxy-(2R)-Glutathionyl-1,2-Dihydronaphthalene Glutathione-Lyase (Epoxide-Forming), EC 2.5.1.18
   (1R,2S)-Naphthalene epoxide + GSH <=> (1R)-Hydroxy-(2R)-glutathionyl-1,2-dihydronaphthalene  (cytosol)
   Genes: plu:plu2594

19. 1-Nitro-7-Glutathionyl-8-Hydroxy-7,8-Dihydronaphthalene Glutathione-Lyase (Epoxide-Forming), EC 2.5.1.18
   GSH + 1-Nitronaphthalene-7,8-oxide <=> 1-Nitro-7-glutathionyl-8-hydroxy-7,8-dihydronaphthalene  (cytosol)
   Genes: plu:plu2594

20. Trichloroethanol:NAD+ oxidoreductase, EC 1.1.1.1
   Chloral hydrate + NADH + H+ <=> Trichloroethanol + H2O + NAD  (cytosol)
   Genes: mes:Meso_1317 or cur:cu1829

Genes: plu:plu2594, mes:Meso_1317, cur:cu1829